Histidine metabolism in an organism or community that the file does not name
Subsystem of SRR9220378.asm1 (Gibbons-Lab/2021_microbiome_course_data), a genome-scale metabolic model of an organism or community that the file does not name. It holds 13 reactions and 11 genes.
The model file names no subsystems; reactions are grouped by the subsystem or pathway that their identifiers have in BiGG, VMH, KEGG or MetaCyc, so a group may be only a fragment of its pathway.

- ATP + Alpha-D-Ribose 5-phosphate <-> AMP + H+ + 5-Phospho-alpha-D-ribose 1-diphosphate in the cytosol. Phosphoribosylpyrophosphate synthetase (EC 2.7.6.1), encoded by k141_10_1 or k141_6_11.
- ATP + 5-Phospho-alpha-D-ribose 1-diphosphate -> Diphosphate + 1-(5-Phosphoribosyl)-ATP in the cytosol. ATP phosphoribosyltransferase (EC 2.4.2.17), encoded by k141_16_86.
- H2O + 1-(5-Phosphoribosyl)-ATP -> H+ + Diphosphate + 1-(5-Phosphoribosyl)-AMP in the cytosol. Phosphoribosyl-ATP pyrophosphatase (EC 3.6.1.31), encoded by k141_11_112 or k141_16_79 or k141_16_85.
- H2O + 1-(5-Phosphoribosyl)-AMP -> 1-(5-Phosphoribosyl)-5-[(5-phosphoribosylamino)methylideneamino]imidazole-4-carboxamide in the cytosol. Phosphoribosyl-AMP cyclohydrolase (EC 3.5.4.19), encoded by k141_11_112 or k141_16_79.
- 1-(5-Phosphoribosyl)-5-[(5-phosphoribosylamino)methylideneamino]imidazole-4-carboxamide <-> 5-[(5-phospho-1-deoxyribulos-1-ylamino)methylideneamino]-1-(5-phosphoribosyl)imidazole-4-carboxamide in the cytosol. 1-(5-phosphoribosyl)-5-[(5-phosphoribosylamino)methylideneamino)imidazole-4-carboxamide isomerase (EC 5.3.1.16), encoded by k141_11_107 or k141_16_78.
- L-Glutamine + 5-[(5-phospho-1-deoxyribulos-1-ylamino)methylideneamino]-1-(5-phosphoribosyl)imidazole-4-carboxamide -> 5-Amino-1-(5-Phospho-D-ribosyl)imidazole-4-carboxamide + D-erythro-1-(Imidazol-4-yl)glycerol 3-phosphate + L-Glutamate + H+ in the cytosol. Imidazole-glycerol-3-phosphate synthase (EC 2.4.2.-, 4.1.3.-), encoded by k141_16_78 or (k141_11_108 and k141_16_78).
- D-erythro-1-(Imidazol-4-yl)glycerol 3-phosphate -> H2O + 3-(Imidazol-4-yl)-2-oxopropyl phosphate in the cytosol. Imidazoleglycerol-phosphate dehydratase (EC 4.2.1.19), encoded by k141_11_110.
- L-Glutamate + 3-(Imidazol-4-yl)-2-oxopropyl phosphate -> 2-Oxoglutarate + L-Histidinol phosphate in the cytosol. Histidinol-phosphate transaminase (EC 2.6.1.9), encoded by k141_11_111.
- H2O + L-Histidinol phosphate -> L-Histidinol + Phosphate in the cytosol. Histidinol-phosphatase (EC 3.1.3.15), encoded by k141_11_110.
- H2O + L-Histidinol + 2 NAD+ -> 3 H+ + L-Histidine + 2 NADH in the cytosol. Histidinol dehydrogenase, cytosol (EC 1.1.1.23), encoded by k141_11_112.
- H2O + L-Histidinol + 2 NAD+ -> 3 H+ + L-Histidine + 2 NADH in the cytosol. Histidinol dehydrogenase (EC 1.1.1.23), encoded by k141_11_112.
- L-Histidinol + NAD+ <-> H+ + L-histidinal + NADH in the cytosol. Histidinol dehydrogenase step (Histidinal forming), encoded by k141_11_112.
- H2O + L-histidinal + NAD+ -> 2 H+ + L-Histidine + NADH in the cytosol. Histidinol dehydrogenase (histidine forming), encoded by k141_11_112.

Genes: k141_16_86, k141_11_112, k141_11_110, k141_11_111, k141_16_78, k141_11_108, k141_16_79, k141_16_85, k141_11_107, k141_10_1, k141_6_11